A KEGG organism pathway
Organism: Pectobacterium polaris (Prokaryotes > Bacteria > Enterobacteria > Pectobacterium)
The steps and any description are KEGG's general ones. This genome's genes are matched to them by orthology.
Only part of this genome's gene assignments is listed here. (part 6 of 9)

## Further reactions
Cob(II)yrinate a,c diamide <=> Adenosyl cobyrinate a,c diamide. 2 ATP + 2 Cob(II)yrinate a,c diamide + [Reduced NADPH---hemoprotein reductase] <=> 2 Triphosphate + 2 Adenosyl cobyrinate a,c diamide + [Oxidized NADPH---hemoprotein reductase] (R12184, EC 2.5.1.17). Catalysed by cob(I)alamin adenosyltransferase: BJK05_05080.
(GlcA)2 (GlcN)1 (GlcNAc)1 (S)3 <=> (GlcA)2 (GlcN)1 (GlcNAc)1 (S)2. G13036 + H2O <=> G13037 + Sulfate (R07814, EC 3.10.1.1). Catalysed by N-sulfoglucosamine sulfohydrolase: BJK05_19705.
5-Carboxy-2-pentenoyl-CoA <=> (3S)-3-Hydroxyadipyl-CoA. 5-Carboxy-2-pentenoyl-CoA + H2O <=> (3S)-3-Hydroxyadipyl-CoA (R06942, EC 4.2.1.17). Catalysed by 3-hydroxyacyl-CoA dehydrogenase / enoyl-CoA hydratase / 3-hydroxybutyryl-CoA epimerase: BJK05_09330; 3-hydroxyacyl-CoA dehydrogenase / enoyl-CoA hydratase / 3-hydroxybutyryl-CoA epimerase / enoyl-CoA isomerase: BJK05_17565.
(3S)-3-Hydroxyadipyl-CoA <=> 3-Oxoadipyl-CoA. (3S)-3-Hydroxyadipyl-CoA + NAD+ <=> 3-Oxoadipyl-CoA + NADH + H+ (R06941, EC 1.1.1.35). Catalysed by 3-hydroxyacyl-CoA dehydrogenase / enoyl-CoA hydratase / 3-hydroxybutyryl-CoA epimerase: BJK05_09330; 3-hydroxyacyl-CoA dehydrogenase / enoyl-CoA hydratase / 3-hydroxybutyryl-CoA epimerase / enoyl-CoA isomerase: BJK05_17565.
3-Oxoadipyl-CoA <=> Succinyl-CoA. Succinyl-CoA + Acetyl-CoA <=> CoA + 3-Oxoadipyl-CoA (R00829, EC 2.3.1.16). Catalysed by acetyl-CoA acyltransferase: BJK05_09335, fadA.
Coproporphyrin III <=> Fe-coproporphyrin III. Fe-coproporphyrin III + 2 H+ <=> Coproporphyrin III + Fe2+ (R11329, EC 4.99.1.9). Catalysed by protoporphyrin/coproporphyrin ferrochelatase: BJK05_00635.
L-Leucine <=> 4-Methyl-2-oxopentanoate. L-Leucine + 2-Oxoglutarate <=> 4-Methyl-2-oxopentanoate + L-Glutamate (R01090, EC 2.6.1.42). Catalysed by branched-chain amino acid aminotransferase: BJK05_08690, BJK05_15140.
L-Galactose <=> L-Galactono-1,4-lactone. L-Galactose + NAD+ <=> L-Galactono-1,4-lactone + NADH + H+ (R07675, EC 1.1.1.122). Catalysed by D-threo-aldose 1-dehydrogenase: BJK05_17850.
Oxaloacetate <=> L-Aspartate. L-Aspartate + 2-Oxoglutarate <=> Oxaloacetate + L-Glutamate (R00355, EC 2.6.1.1). Catalysed by aspartate aminotransferase: BJK05_03945.
Pyruvate <=> L-Alanine. L-Alanine + 2-Oxoglutarate <=> Pyruvate + L-Glutamate (R00258, EC 2.6.1.2). Catalysed by alanine-synthesizing transaminase: BJK05_09100.
N-Acetyl-L-citrulline <=> L-Citrulline. N-Acetyl-L-citrulline + H2O <=> Acetate + L-Citrulline (R09107, EC 3.5.1.16). Catalysed by acetylornithine deacetylase: BJK05_17480.
Anthraniloyl-CoA <=> 2-Methylquinolin-4-ol. Anthraniloyl-CoA + 2 Malonyl-CoA <=> 2-Methylquinolin-4-ol + 3 CO2 + 3 CoA (R12049, EC 2.3.1.-). Catalysed by acyl carrier protein: BJK05_07810.
Indoleglycerol phosphate <=> Indole. Indoleglycerol phosphate <=> Indole + D-Glyceraldehyde 3-phosphate (R02340, EC 4.2.1.20). Catalysed by tryptophan synthase alpha chain: BJK05_05030; tryptophan synthase beta chain: BJK05_05035.
Nitrogen <=> Ammonia. 16 ATP + Nitrogen + 8 Reduced ferredoxin + 8 H+ + 16 H2O <=> 16 Orthophosphate + 16 ADP + 8 Oxidized ferredoxin + 2 Ammonia + Hydrogen (R05185, EC 1.18.6.1). Catalysed by nitrogenase molybdenum-iron protein alpha chain: BJK05_08615; nitrogenase iron protein NifH: BJK05_08620; nitrogenase molybdenum-iron protein beta chain: BJK05_08610.
Acetate <=> Acetyl-CoA. ATP + Acetate + CoA <=> AMP + Diphosphate + Acetyl-CoA (R00235, EC 6.2.1.1). Catalysed by acetyl-CoA synthetase: BJK05_20485.
CO2 <=> Formate. CO2 + Hydrogen <=> Formate (R12754, EC 1.17.98.5). Catalysed by formate dehydrogenase (hydrogenase) / hydrogen-dependent carbon dioxide reductase: BJK05_02165.
5,10-Methylenetetrahydrofolate <=> 5-Methyltetrahydrofolate. 5-Methyltetrahydrofolate + NAD+ <=> 5,10-Methylenetetrahydrofolate + NADH + H+ (R07168, EC 1.5.1.54). Catalysed by methylenetetrahydrofolate reductase (NADH): BJK05_15265.
Cadaverine <=> 5-Aminopentanal. Cadaverine + 2-Oxoglutarate <=> 5-Aminopentanal + L-Glutamate (R12214, EC 2.6.1.82). Catalysed by putrescine aminotransferase: BJK05_02310.
5-Aminopentanal <=> 5-Aminopentanoate. 5-Aminopentanal + NAD+ + H2O <=> 5-Aminopentanoate + NADH + H+ (R12215, EC 1.2.1.19). Catalysed by aminobutyraldehyde dehydrogenase: BJK05_02305.
Phosphoenolpyruvate <=> 3-Phosphonopyruvate (R00661, EC 5.4.2.9). Catalysed by phosphoenolpyruvate phosphomutase: BJK05_19415.
3-Phosphonopyruvate <=> Phosphonoacetaldehyde. 3-Phosphonopyruvate <=> Phosphonoacetaldehyde + CO2 (R04053, EC 4.1.1.82). Catalysed by phosphonopyruvate decarboxylase: BJK05_19420.
Thiamin monophosphate <=> Thiamine. Thiamin monophosphate + H2O <=> Thiamine + Orthophosphate (R02135, EC 3.1.3.1, 3.1.3.100). Catalysed by alkaline phosphatase: BJK05_14605; ribosome biogenesis GTPase / thiamine phosphate phosphatase: BJK05_13760.
(S)-Allantoin <=> Allantoate. (S)-Allantoin + H2O <=> Allantoate (R02425, EC 3.5.2.5). Catalysed by allantoinase: BJK05_20345.
L-Threonine <=> 2-Oxobutanoate. L-Threonine <=> 2-Oxobutanoate + Ammonia (R00996, EC 4.3.1.19). Catalysed by threonine dehydratase: BJK05_02470, BJK05_15130.
7,8-Dihydroneopterin 3'-triphosphate <=> 6-Pyruvoyltetrahydropterin. 7,8-Dihydroneopterin 3'-triphosphate <=> 6-Pyruvoyltetrahydropterin + Triphosphate (R04286, EC 4.2.3.12). Catalysed by 6-pyruvoyltetrahydropterin/6-carboxytetrahydropterin synthase: BJK05_11880.
Ammonia <=> L-Glutamine. ATP + L-Glutamate + Ammonia <=> ADP + Orthophosphate + L-Glutamine (R00253, EC 6.3.1.2). Catalysed by glutamine synthetase: BJK05_16660.
(2R)-3-Sulfolactate <=> 3-Sulfopyruvate. (2R)-3-Sulfolactate + NAD+ <=> 3-Sulfopyruvate + NADH + H+ (R07136, EC 1.1.1.37). Catalysed by malate dehydrogenase: BJK05_19780.
L-Aspartate 4-semialdehyde <=> L-2,4-Diaminobutanoate. L-Glutamate + L-Aspartate 4-semialdehyde <=> 2-Oxoglutarate + L-2,4-Diaminobutanoate (R06977, EC 2.6.1.76). Catalysed by diaminobutyrate-2-oxoglutarate transaminase: BJK05_05310.
3-Oxopropanoate <=> Acetyl-CoA. 3-Oxopropanoate + CoA + NAD+ <=> Acetyl-CoA + CO2 + NADH + H+ (R00705, EC 1.2.1.18, 1.2.1.27). Catalysed by malonate-semialdehyde dehydrogenase (acetylating) / methylmalonate-semialdehyde dehydrogenase: BJK05_01865.
3-Oxopropanoate <=> Acetyl-CoA. 3-Oxopropanoate + CoA + NADP+ <=> Acetyl-CoA + CO2 + NADPH + H+ (R00706, EC 1.2.1.18). Catalysed by malonate-semialdehyde dehydrogenase (acetylating) / methylmalonate-semialdehyde dehydrogenase: BJK05_01865.
O-Phospho-L-homoserine <=> L-Threonine. O-Phospho-L-homoserine + H2O <=> L-Threonine + Orthophosphate (R01466, EC 4.2.3.1). Catalysed by threonine synthase: BJK05_13375.
Reduced FMN <=> FMN. Reduced FMN + NAD+ <=> FMN + NADH + H+ (R05705, EC 1.5.1.39, 1.5.1.41). Catalysed by NAD(P)H-flavin reductase: BJK05_17555; FMN reductase [NAD(P)H]: BJK05_18485.
5-Carboxymethyl-2-hydroxymuconate <=> 5-Carboxy-2-oxohept-3-enedioate (R04379, EC 5.3.3.10). Catalysed by 5-carboxymethyl-2-hydroxymuconate isomerase: BJK05_11405.
Ascorbate <=> L-Ascorbate 6-phosphate. Protein N(pi)-phospho-L-histidine + Ascorbate <=> Protein histidine + L-Ascorbate 6-phosphate (R07671, EC 2.7.1.194). Catalysed by ascorbate PTS system EIIA or EIIAB component: BJK05_04775, cmtB (BJK05_12740); ascorbate PTS system EIIB component: BJK05_04790, BJK05_12745; ascorbate PTS system EIIC component: BJK05_04785, BJK05_12750.
L-Ribulose 5-phosphate <=> D-Xylulose 5-phosphate (R05850, EC 5.1.3.4). Catalysed by L-ribulose-5-phosphate 4-epimerase: BJK05_06640.
1-Dephospho-KDO2-lipid A <=> 1-PEtN-KDO2-lipid A. Phosphatidylethanolamine + 1-Dephospho-KDO2-lipid A <=> Diacylglycerol + 1-PEtN-KDO2-lipid A (R12202, EC 2.7.8.43). Catalysed by lipid A ethanolaminephosphotransferase: BJK05_14170.
L-Serine <=> Pyruvate. L-Serine <=> Pyruvate + Ammonia (R00220, EC 4.3.1.17, 4.3.1.19). Catalysed by L-serine dehydratase: BJK05_04660, BJK05_09815; threonine dehydratase: BJK05_02470, BJK05_15130.
8-Amino-7-(carboxyamino)nonanoate <=> Dethiobiotin. 8-Amino-7-(carboxyamino)nonanoate + ATP <=> Dethiobiotin + ADP + Orthophosphate (R12934, EC 6.3.3.3). Catalysed by dethiobiotin synthetase: BJK05_02670, BJK05_05240.
Decaprenol phosphate + UDP-N-acetyl-D-glucosamine <=> GlcNAc-pyrophosphoryldecaprenol. UDP-N-acetyl-D-glucosamine + Decaprenol phosphate <=> UMP + GlcNAc-pyrophosphoryldecaprenol (R12075, EC 2.7.8.35). Catalysed by UDP-GlcNAc:undecaprenyl-phosphate/decaprenyl-phosphate GlcNAc-1-phosphate transferase: BJK05_01690, BJK05_15040.
1D-myo-Inositol 3-phosphate <=> myo-Inositol. 1D-myo-Inositol 3-phosphate + H2O <=> myo-Inositol + Orthophosphate (R01187, EC 3.1.3.25). Catalysed by myo-inositol-1(or 4)-monophosphatase: BJK05_10330.
L-Arginine <=> Agmatine. L-Arginine <=> Agmatine + CO2 (R00566, EC 4.1.1.19). Catalysed by arginine decarboxylase: BJK05_13510.
(S)-Malate <=> Pyruvate + CO2. (S)-Malate + NADP+ <=> Pyruvate + CO2 + NADPH + H+ (R00216, EC 1.1.1.40). Catalysed by malate dehydrogenase (oxaloacetate-decarboxylating)(NADP+): BJK05_20750.
1-Acyl-sn-glycerol 3-phosphate <=> Phosphatidate. Phosphatidate + CoA <=> 1-Acyl-sn-glycerol 3-phosphate + Acyl-CoA (R02241, EC 2.3.1.51). Catalysed by 1-acyl-sn-glycerol-3-phosphate acyltransferase: BJK05_18460.
(S)-1-Pyrroline-5-carboxylate <=> L-Proline. L-Proline + NAD+ <=> (S)-1-Pyrroline-5-carboxylate + NADH + H+ (R01248, EC 1.5.1.2). Catalysed by pyrroline-5-carboxylate reductase: BJK05_12245.
1,6-Anhydro-N-acetyl-beta-muramate <=> N-Acetylmuramic acid 6-phosphate. ATP + 1,6-Anhydro-N-acetyl-beta-muramate + H2O <=> ADP + N-Acetylmuramic acid 6-phosphate (R12755, EC 2.7.1.170). Catalysed by anhydro-N-acetylmuramic acid kinase: BJK05_06775.
Prephenate <=> L-Arogenate. Oxaloacetate + L-Arogenate <=> L-Aspartate + Prephenate (R01731, EC 2.6.1.57). Catalysed by aromatic-amino-acid transaminase: BJK05_12450.
alpha-D-Glucose 6-phosphate <=> D-Glucose 1-phosphate. D-Glucose 1-phosphate <=> alpha-D-Glucose 6-phosphate (R00959, EC 5.4.2.2). Catalysed by phosphoglucomutase: BJK05_01265.
L-Ornithine <=> D-Ornithine (R00672, EC 5.1.1.10). Catalysed by amino-acid racemase: BJK05_01000.
D-Ornithine + Citrate <=> N5-Citryl-D-ornithine. D-Ornithine + Citrate + ATP <=> N5-Citryl-D-ornithine + AMP + Diphosphate (R12353, EC 6.3.2.58). Catalysed by D-ornithine---citrate ligase: BJK05_14540.
L-Arogenate <=> L-Phenylalanine. L-Arogenate <=> L-Phenylalanine + H2O + CO2 (R00691, EC 4.2.1.51). Catalysed by chorismate mutase / prephenate dehydratase: BJK05_10980.
N-Acetyl-D-glucosamine <=> N-Acetyl-D-glucosamine 6-phosphate. ATP + N-Acetyl-D-glucosamine <=> ADP + N-Acetyl-D-glucosamine 6-phosphate (R01201, EC 2.7.1.59). Catalysed by N-acetylglucosamine kinase: BJK05_07680.
L-Ornithine <=> Putrescine. L-Ornithine <=> Putrescine + CO2 (R00670, EC 4.1.1.17). Catalysed by ornithine decarboxylase: BJK05_21400.
Nitrite <=> Ammonia. Ammonia + 3 NADP+ + 2 H2O <=> Nitrite + 3 NADPH + 3 H+ (R00789, EC 1.7.1.4). Catalysed by nitrite reductase [NAD(P)H]: BJK05_08895.
Hexadecanoic acid <=> Palmitoyl-CoA. ATP + Hexadecanoic acid + CoA <=> AMP + Palmitoyl-CoA + Diphosphate (R01280, EC 6.2.1.3). Catalysed by long-chain-fatty-acid---CoA ligase: BJK05_04700, BJK05_13065.
Ubiquinone + NADH + H+ => Ubiquinol + NAD+. Ubiquinone + NADH + H+ + 4 H+ <=> Ubiquinol + NAD+ + 4 H+ (R11945, EC 7.1.1.2). Catalysed by NADH-quinone oxidoreductase subunit A: BJK05_09090; NADH-quinone oxidoreductase subunit B: BJK05_09085; NADH-quinone oxidoreductase subunit E: BJK05_09075; NADH-quinone oxidoreductase subunit F: BJK05_09070; NADH-quinone oxidoreductase subunit G: BJK05_09065; NADH-quinone oxidoreductase subunit H: BJK05_09060; NADH-quinone oxidoreductase subunit I: BJK05_09055; NADH-quinone oxidoreductase subunit J: BJK05_09050; NADH-quinone oxidoreductase subunit K: BJK05_09045; NADH-quinone oxidoreductase subunit L: BJK05_09040; NADH-quinone oxidoreductase subunit M: BJK05_09035; NADH-quinone oxidoreductase subunit N: BJK05_09030; NADH-quinone oxidoreductase subunit C/D: BJK05_09080.
D-Ribose 5-phosphate <=> 5-Phospho-alpha-D-ribose 1-diphosphate. ATP + D-Ribose 5-phosphate <=> AMP + 5-Phospho-alpha-D-ribose 1-diphosphate (R01049, EC 2.7.6.1). Catalysed by ribose-phosphate pyrophosphokinase: BJK05_05560.
2-Oxoadipate <=> Glutaryl-CoA. 2-Oxoadipate + CoA + NAD+ <=> Glutaryl-CoA + CO2 + NADH + H+ (R01933, EC 1.2.1.-). Catalysed by dihydrolipoyl dehydrogenase: BJK05_12855; 2-oxoglutarate dehydrogenase E2 component (dihydrolipoamide succinyltransferase): BJK05_01395.
6-Deoxy-6-sulfo-D-fructose 1-phosphate <=> (2S)-3-Sulfolactaldehyde. 6-Deoxy-6-sulfo-D-fructose 1-phosphate <=> Glycerone phosphate + (2S)-3-Sulfolactaldehyde (R10760, EC 4.1.2.57). Catalysed by sulfofructosephosphate aldolase: BJK05_04765.
Malonyl-[acyl-carrier protein] + Hexadecanoyl-[acp] <=> 3-Oxostearoyl-[acp]. Hexadecanoyl-[acp] + Malonyl-[acyl-carrier protein] <=> 3-Oxostearoyl-[acp] + Acyl-carrier protein + CO2 (R07762, EC 2.3.1.179, 2.3.1.41). Catalysed by 3-oxoacyl-[acyl-carrier-protein] synthase I: BJK05_09255, BJK05_16355; 3-oxoacyl-[acyl-carrier-protein] synthase II: BJK05_05340, BJK05_07805, BJK05_16340.
3-Oxostearoyl-[acp] <=> (3R)-3-Hydroxyoctadecanoyl-[acyl-carrier protein]. 3-Oxostearoyl-[acp] + NADPH + H+ <=> (3R)-3-Hydroxyoctadecanoyl-[acyl-carrier protein] + NADP+ (R07763, EC 1.1.1.100). Catalysed by 3-oxoacyl-[acyl-carrier protein] reductase: fabG, BJK05_12730, BJK05_16345.
(3R)-3-Hydroxyoctadecanoyl-[acyl-carrier protein] <=> (2E)-Octadecenoyl-[acp]. (3R)-3-Hydroxyoctadecanoyl-[acyl-carrier protein] <=> (2E)-Octadecenoyl-[acp] + H2O (R07764, EC 2.3.1.-, 4.2.1.-). Catalysed by 3-hydroxyacyl-[acyl-carrier-protein] dehydratase: BJK05_21855.
(2E)-Octadecenoyl-[acp] <=> Octadecanoyl-[acyl-carrier protein]. (2E)-Octadecenoyl-[acp] + NADH + H+ <=> Octadecanoyl-[acyl-carrier protein] + NAD+ (R07765, EC 1.3.1.9). Catalysed by enoyl-[acyl-carrier protein] reductase I: BJK05_06570.
Octanoic acid <=> [Lipoyl-carrier protein E2]-N6-octanoyl-L-lysine. ATP + Octanoic acid + Lipoyl-carrier protein E2 <=> [Lipoyl-carrier protein E2]-N6-octanoyl-L-lysine + AMP + Diphosphate (R12429, EC 6.3.1.20). Catalysed by lipoate---protein ligase: lplA (BJK05_07635).
Retinol <=> Retinal. Retinol + NAD+ <=> Retinal + NADH + H+ (R02124, EC 1.1.1.1). Catalysed by S-(hydroxymethyl)glutathione dehydrogenase / alcohol dehydrogenase: BJK05_03365.
CoA <=> Acyl-carrier protein. CoA + Apo-[acyl-carrier protein] <=> Adenosine 3',5'-bisphosphate + Acyl-carrier protein (R01625, EC 2.7.8.7). Catalysed by holo-[acyl-carrier protein] synthase: acpS (BJK05_10495); enterobactin synthetase component D / holo-[acyl-carrier protein] synthase: BJK05_19360.
Acyl-carrier protein <=> Pantetheine 4'-phosphate. Acyl-carrier protein + H2O <=> Pantetheine 4'-phosphate + Apo-[acyl-carrier protein] (R01623, EC 3.1.4.14). Catalysed by acyl carrier protein phosphodiesterase: BJK05_00315.
Pantetheine 4'-phosphate <=> Dephospho-CoA. Dephospho-CoA + H2O <=> Pantetheine 4'-phosphate + AMP (R03036, EC 3.6.1.9). Catalysed by nucleoside triphosphate diphosphatase: BJK05_11945.
(S)-3-Hydroxybutanoyl-CoA <=> (R)-3-Hydroxybutanoyl-CoA (R03276, EC 5.1.2.3). Catalysed by 3-hydroxyacyl-CoA dehydrogenase / enoyl-CoA hydratase / 3-hydroxybutyryl-CoA epimerase: BJK05_09330; 3-hydroxyacyl-CoA dehydrogenase / enoyl-CoA hydratase / 3-hydroxybutyryl-CoA epimerase / enoyl-CoA isomerase: BJK05_17565.
3-Oxopropanoate <=> beta-Alanine. beta-Alanine + 2-Oxoglutarate <=> 3-Oxopropanoate + L-Glutamate (R00908, EC 2.6.1.19). Catalysed by 4-aminobutyrate aminotransferase: BJK05_06190.
Propanoyl-CoA <=> Propanoyl phosphate. Propanoyl-CoA + Orthophosphate <=> Propanoyl phosphate + CoA (R00921, EC 2.3.1.8). Catalysed by phosphate acetyltransferase: BJK05_09135.
Propanoyl-CoA <=> 2-Methylacetoacetyl-CoA. Propanoyl-CoA + Acetyl-CoA <=> CoA + 2-Methylacetoacetyl-CoA (R00927, EC 2.3.1.16). Catalysed by acetyl-CoA acyltransferase: BJK05_09335, fadA.
2,5-Dichloro-4-oxohex-2-enedioate <=> 2,5-Dichloro-carboxymethylenebut-2-en-4-olide. 2,5-Dichloro-carboxymethylenebut-2-en-4-olide + H2O <=> 2,5-Dichloro-4-oxohex-2-enedioate (R06835, EC 3.1.1.45). Catalysed by carboxymethylenebutenolidase: BJK05_17440.
Fumarate <=> L-Aspartate. L-Aspartate <=> Fumarate + Ammonia (R00490, EC 4.3.1.1). Catalysed by aspartate ammonia-lyase: BJK05_19015, BJK05_19520.
L-Glutamate <=> L-Glutamine. L-Glutamine + H2O <=> L-Glutamate + Ammonia (R00256, EC 6.3.5.5). Catalysed by carbamoyl-phosphate synthase large subunit: BJK05_13280; carbamoyl-phosphate synthase small subunit: BJK05_13285.
2-Oxoglutaramate <=> 2-Oxoglutarate. 2-Oxoglutaramate + H2O <=> 2-Oxoglutarate + Ammonia (R00269, EC 3.5.1.3). Catalysed by omega-amidase: BJK05_11495.
L-Glutamate <=> D-Glutamate (R00260, EC 5.1.1.3). Catalysed by glutamate racemase: BJK05_15230.
2-Oxoglutarate <=> L-Glutamate. 2 L-Glutamate + NADP+ <=> L-Glutamine + 2-Oxoglutarate + NADPH + H+ (R00114, EC 1.4.1.13). Catalysed by glutamate synthase (NADPH) large chain: BJK05_18210; glutamate synthase (NADPH) small chain: BJK05_18205.
L-Glutamate <=> (S)-1-Pyrroline-5-carboxylate. (S)-1-Pyrroline-5-carboxylate + NAD+ + 2 H2O <=> L-Glutamate + NADH + H+ (R00707, EC 1.2.1.88). Catalysed by RHH-type transcriptional regulator, proline utilization regulon repressor / proline dehydrogenase / delta 1-pyrroline-5-carboxylate dehydrogenase: putA.
2-Hydroxy-3-oxopropanoate <=> 2-Dehydro-3-deoxy-D-glucarate. 2-Hydroxy-3-oxopropanoate + Pyruvate <=> 2-Dehydro-3-deoxy-D-glucarate (R03277, EC 4.1.2.20). Catalysed by 2-dehydro-3-deoxyglucarate aldolase: BJK05_11975.
Glyoxylate <=> Glycolate. Glycolate + NADP+ <=> Glyoxylate + NADPH + H+ (R00465, EC 1.1.1.79). Catalysed by glyoxylate/hydroxypyruvate/2-ketogluconate reductase: BJK05_16930.
(4R)-4-Hydroxy-2-oxoglutarate <=> L-erythro-4-Hydroxyglutamate. L-erythro-4-Hydroxyglutamate + 2-Oxoglutarate <=> (4R)-4-Hydroxy-2-oxoglutarate + L-Glutamate (R05052, EC 2.6.1.1). Catalysed by aspartate aminotransferase: BJK05_03945.
L-erythro-4-Hydroxyglutamate <=> L-1-Pyrroline-3-hydroxy-5-carboxylate. L-1-Pyrroline-3-hydroxy-5-carboxylate + NAD+ + 2 H2O <=> L-erythro-4-Hydroxyglutamate + NADH + H+ (R04444, EC 1.2.1.88). Catalysed by RHH-type transcriptional regulator, proline utilization regulon repressor / proline dehydrogenase / delta 1-pyrroline-5-carboxylate dehydrogenase: putA.
L-erythro-4-Hydroxyglutamate <=> L-1-Pyrroline-3-hydroxy-5-carboxylate. L-1-Pyrroline-3-hydroxy-5-carboxylate + NADP+ + 2 H2O <=> L-erythro-4-Hydroxyglutamate + NADPH + H+ (R04445, EC 1.2.1.88). Catalysed by RHH-type transcriptional regulator, proline utilization regulon repressor / proline dehydrogenase / delta 1-pyrroline-5-carboxylate dehydrogenase: putA.
L-erythro-4-Hydroxyglutamate <=> L-4-Hydroxyglutamate semialdehyde. L-erythro-4-Hydroxyglutamate + NADH + H+ <=> L-4-Hydroxyglutamate semialdehyde + NAD+ + H2O (R05051, EC 1.2.1.88). Catalysed by RHH-type transcriptional regulator, proline utilization regulon repressor / proline dehydrogenase / delta 1-pyrroline-5-carboxylate dehydrogenase: putA.
(4R)-4-Hydroxy-2-oxoglutarate <=> L-erythro-4-Hydroxyglutamate. D-Aspartate + (4R)-4-Hydroxy-2-oxoglutarate <=> Oxaloacetate + L-erythro-4-Hydroxyglutamate (R05053, EC 2.6.1.21). Catalysed by D-alanine transaminase: BJK05_09585.
Glycolaldehyde <=> Glycolate. Glycolaldehyde + NAD+ + H2O <=> Glycolate + NADH + H+ (R01333, EC 1.2.1.21). Catalysed by lactaldehyde dehydrogenase / glycolaldehyde dehydrogenase: BJK05_17140.
Pyridoxine <=> Pyridoxine phosphate. ATP + Pyridoxine <=> ADP + Pyridoxine phosphate (R01909, EC 2.7.1.35). Catalysed by pyridoxine kinase: BJK05_06750.
Glycine <=> L-2-Amino-3-oxobutanoic acid. Acetyl-CoA + Glycine <=> CoA + L-2-Amino-3-oxobutanoic acid (R00371, EC 2.3.1.29). Catalysed by glycine C-acetyltransferase: BJK05_17350.
L-Threonine <=> L-2-Amino-3-oxobutanoic acid. L-Threonine + NAD+ <=> L-2-Amino-3-oxobutanoic acid + NADH + H+ (R01465, EC 1.1.1.103). Catalysed by threonine 3-dehydrogenase: BJK05_17355.
Ammonia <=> Hydroxylamine. Ammonia + NAD+ + H2O <=> Hydroxylamine + NADH + H+ (R00143, EC 1.7.99.1). Catalysed by hydroxylamine reductase: BJK05_03545.
Carbamoyl phosphate + Oxamate <=> Oxalureate. Carbamoyl phosphate + Oxamate <=> Orthophosphate + Oxalureate (R02937, EC 2.1.3.5). Catalysed by oxamate carbamoyltransferase: BJK05_11550.
L-Aspartate <=> D-Aspartate (R00491, EC 5.1.1.13). Catalysed by aspartate racemase: BJK05_02140, BJK05_02260.
Pyruvate <=> (S)-Lactate. (S)-Lactate + 2 Ferricytochrome c <=> Pyruvate + 2 Ferrocytochrome c + 2 H+ (R00196, EC 1.1.2.3). Catalysed by L-lactate dehydrogenase (cytochrome): lldD (BJK05_17145).
Acetate <=> Acetyl adenylate. ATP + Acetate <=> Diphosphate + Acetyl adenylate (R00316, EC 6.2.1.1). Catalysed by acetyl-CoA synthetase: BJK05_20485.
Acetyl adenylate <=> Acetyl-CoA. Acetyl adenylate + CoA <=> AMP + Acetyl-CoA (R00236, EC 6.2.1.1). Catalysed by acetyl-CoA synthetase: BJK05_20485.
Acetaldehyde <=> Acetate. Acetaldehyde + NADP+ + H2O <=> Acetate + NADPH + H+ (R00711, EC 1.2.1.-). Catalysed by aldehyde dehydrogenase: BJK05_17005.
Methylphosphonate <=> alpha-D-Ribose 1-methylphosphonate 5-triphosphate. ATP + Methylphosphonate <=> alpha-D-Ribose 1-methylphosphonate 5-triphosphate + Adenine (R10185, EC 2.7.8.37). Catalysed by alpha-D-ribose 1-methylphosphonate 5-triphosphate synthase subunit PhnL: BJK05_19455, BJK05_21510; alpha-D-ribose 1-methylphosphonate 5-triphosphate synthase subunit PhnI: BJK05_19440, BJK05_21495; alpha-D-ribose 1-methylphosphonate 5-triphosphate synthase subunit PhnH: BJK05_19435, BJK05_21490; alpha-D-ribose 1-methylphosphonate 5-triphosphate synthase subunit PhnG: BJK05_19430, BJK05_21485.
alpha-D-Ribose 1-methylphosphonate 5-triphosphate <=> alpha-D-Ribose 1-methylphosphonate 5-phosphate. alpha-D-Ribose 1-methylphosphonate 5-triphosphate + H2O <=> alpha-D-Ribose 1-methylphosphonate 5-phosphate + Diphosphate (R10186, EC 3.6.1.63). Catalysed by alpha-D-ribose 1-methylphosphonate 5-triphosphate diphosphatase: BJK05_19460, BJK05_21515.
alpha-D-Ribose 1-methylphosphonate 5-phosphate <=> alpha-D-Ribose 1,2-cyclic phosphate 5-phosphate. alpha-D-Ribose 1-methylphosphonate 5-phosphate + S-Adenosyl-L-methionine + Reduced acceptor <=> alpha-D-Ribose 1,2-cyclic phosphate 5-phosphate + Methane + L-Methionine + 5'-Deoxyadenosine + Acceptor (R10204, EC 4.7.1.1). Catalysed by alpha-D-ribose 1-methylphosphonate 5-phosphate C-P lyase: BJK05_19445, BJK05_21500.
alpha-D-Ribose 1,2-cyclic phosphate 5-phosphate <=> D-Ribose 1,5-bisphosphate. alpha-D-Ribose 1,2-cyclic phosphate 5-phosphate + H2O <=> D-Ribose 1,5-bisphosphate (R10205, EC 3.1.4.55). Catalysed by phosphoribosyl 1,2-cyclic phosphate phosphodiesterase: BJK05_19470.
D-Ribose 1,5-bisphosphate <=> 5-Phospho-alpha-D-ribose 1-diphosphate. D-Ribose 1,5-bisphosphate + ATP <=> 5-Phospho-alpha-D-ribose 1-diphosphate + ADP (R06836, EC 2.7.4.23). Catalysed by ribose 1,5-bisphosphokinase: BJK05_19465.
Methylglyoxal <=> Pyruvate. Methylglyoxal + NAD+ + H2O <=> Pyruvate + NADH + H+ (R00203, EC 1.2.1.22). Catalysed by lactaldehyde dehydrogenase / glycolaldehyde dehydrogenase: BJK05_17140.
Acetyl phosphate <=> Acetate. Acetyl phosphate + H2O <=> Acetate + Orthophosphate (R00317, EC 3.6.1.7). Catalysed by acylphosphatase: BJK05_07990.
Pyruvate <=> Acetyl-CoA. Acetyl-CoA + Formate <=> CoA + Pyruvate (R00212, EC 2.3.1.54). Catalysed by formate C-acetyltransferase: BJK05_03655.
Pyruvate <=> (R)-Lactate. (R)-Lactate + NAD+ <=> Pyruvate + NADH + H+ (R00704, EC 1.1.1.28). Catalysed by D-lactate dehydrogenase: BJK05_06420.
Pyruvate <=> L-Cysteine. L-Cysteine + H2O <=> Hydrogen sulfide + Pyruvate + Ammonia (R00782, EC 4.4.1.13). Catalysed by cysteine-S-conjugate beta-lyase: BJK05_18500.
L-Cystine <=> Thiocysteine. L-Cystine + H2O <=> Pyruvate + Ammonia + Thiocysteine (R02408, EC 4.4.1.13). Catalysed by cysteine-S-conjugate beta-lyase: BJK05_18500.
L-Cysteate <=> 3-Sulfopyruvate. L-Cysteate + 2-Oxoglutarate <=> 3-Sulfopyruvate + L-Glutamate (R02433, EC 2.6.1.1). Catalysed by aspartate aminotransferase: BJK05_03945.
L-Cysteate <=> Pyruvate. L-Cysteate + H2O <=> Pyruvate + HSO3- + Ammonia (R07634, EC 4.4.1.25). Catalysed by L-cysteate sulfo-lyase: BJK05_02255.
Pyruvate <=> D-Alanine. D-Alanine + 2-Oxoglutarate <=> Pyruvate + D-Glutamate (R01148, EC 2.6.1.21). Catalysed by D-alanine transaminase: BJK05_09585.
D-Alanine <=> D-Alanyl-D-alanine. ATP + 2 D-Alanine <=> ADP + Orthophosphate + D-Alanyl-D-alanine (R01150, EC 6.3.2.4). Catalysed by D-alanine-D-alanine ligase: ddl (BJK05_12985).
D-Alanine <=> O-D-Alanyl-poly(ribitol phosphate). ATP + D-Alanine + Poly(ribitol phosphate) <=> AMP + Diphosphate + O-D-Alanyl-poly(ribitol phosphate) (R02718, EC 6.1.1.13). Catalysed by D-alanine--poly(phosphoribitol) ligase subunit 1: BJK05_09660; D-alanine--poly(phosphoribitol) ligase subunit 2: BJK05_09655.
Pyruvate <=> D-Alanine. D-Amino acid + Pyruvate <=> 2-Oxo acid + D-Alanine (R01344, EC 2.6.1.21). Catalysed by D-alanine transaminase: BJK05_09585.
Pyruvate <=> Mercaptopyruvate. Mercaptopyruvate + Thioredoxin <=> Hydrogen sulfide + Pyruvate + Thioredoxin disulfide (R03105, EC 2.8.1.2). Catalysed by thiosulfate/3-mercaptopyruvate sulfurtransferase: BJK05_10265.
L-Cysteine <=> D-Cysteine (R00903, EC 5.1.1.10). Catalysed by amino-acid racemase: BJK05_01000.
3-Sulfinylpyruvate <=> 3-Sulfino-L-alanine. 3-Sulfino-L-alanine + 2-Oxoglutarate <=> 3-Sulfinylpyruvate + L-Glutamate (R02619, EC 2.6.1.1). Catalysed by aspartate aminotransferase: BJK05_03945.
L-Cysteine + [Enzyme]-cysteine <=> [Enzyme]-S-sulfanylcysteine. [Enzyme]-cysteine + L-Cysteine <=> [Enzyme]-S-sulfanylcysteine + L-Alanine (R07460, EC 2.8.1.7). Catalysed by cysteine desulfurase: BJK05_08575, BJK05_10315.
Mercaptopyruvate <=> L-Cysteine. L-Cysteine + 2-Oxoglutarate <=> Mercaptopyruvate + Glutamate (R00896, EC 2.6.1.1). Catalysed by aspartate aminotransferase: BJK05_03945.
Methylglyoxal <=> Hydroxyacetone. Methylglyoxal + NADPH + H+ <=> Hydroxyacetone + NADP+ (R02528, EC 1.1.1.-). Catalysed by NADP-dependent alcohol dehydrogenase: BJK05_18480.
Phosphoenolpyruvate <=> Pyruvate. Nucleoside triphosphate + Pyruvate <=> NDP + Phosphoenolpyruvate (R02320, EC 2.7.1.40). Catalysed by pyruvate kinase: BJK05_04200, BJK05_07520.
Oxaloacetate <=> L-Aspartate. L-Aspartate + H2O + Oxygen <=> Oxaloacetate + Ammonia + Hydrogen peroxide (R00357, EC 1.4.3.16). Catalysed by L-aspartate oxidase: BJK05_10550.
Glyoxylate <=> Glycolate. Glycolate + NAD+ <=> Glyoxylate + NADH + H+ (R00717, EC 1.1.1.29). Catalysed by glycerate dehydrogenase: BJK05_03330.
2-Oxoglutarate <=> Succinyl-CoA. 2-Oxoglutarate + CoA + NAD+ <=> Succinyl-CoA + CO2 + NADH + H+ (R08549, EC 1.2.1.105). Catalysed by 2-oxoglutarate dehydrogenase E1 component: BJK05_01390; dihydrolipoyl dehydrogenase: BJK05_12855; 2-oxoglutarate dehydrogenase E2 component (dihydrolipoamide succinyltransferase): BJK05_01395.
L-Glutamine <=> D-Glutamine (R00579, EC 5.1.1.10). Catalysed by amino-acid racemase: BJK05_01000.
Long-chain acyl-[acyl-carrier protein] <=> 5'-Methylthioadenosine. Acyl-[acyl-carrier protein] + S-Adenosyl-L-methionine <=> Acyl-carrier protein + 5'-Methylthioadenosine + N-Acyl-L-homoserine lactone (R08940, EC 2.3.1.184). Catalysed by acyl homoserine lactone synthase: BJK05_17055.
5'-Methylthioadenosine <=> 5'-S-Methyl-5'-thioinosine. 5'-Methylthioadenosine + H2O <=> 5'-S-Methyl-5'-thioinosine + Ammonia (R09660, EC 3.5.4.31). Catalysed by 5-methylthioadenosine/S-adenosylhomocysteine deaminase: BJK05_08720.

The pathway described above: Metabolic pathways - Pectobacterium polaris
KEGG pathway ppoa01100
